One subsystem of 119857.297 (emmamglass/PATHGENN), a genome-scale metabolic model of Francisella tularensis subsp. holarctica: 3 reactions and 3 genes.
The model file names no subsystems; reactions are grouped by the subsystem or pathway that their identifiers have in BiGG, VMH, KEGG or MetaCyc, so a group may be only a fragment of its pathway.
Identifiers like gmr:GmarT_39380 are KEGG genes, often of other species, which seem to stand in for this genome's matching genes.

reaction | equation | compartment | EC | gene rule | PMID
L-Gulono-1,4-lactone lactonohydrolase | L-Gulonolactone + H2O ⇌ Gulonate + H+ | cytosol | 3.1.1.17, 3.1.1.25 | gmr:GmarT_39380 | -
D-Glucuronolactone:NAD+ oxidoreductase | Glucurone + 2 H2O + NAD ⇌ D-Glucarate + NADH + 3 H+ | cytosol | 1.2.1.3 | ftu:FTT_0552 | -
L-ascorbate 6-phosphate lactonase | L-Ascorbate 6-phosphate + H2O ⇌ 3-keto-L-gulonate-6-phosphate | cytosol | 3.1.1.- | saci:Sinac_5692 | -

Genes: gmr:GmarT_39380, ftu:FTT_0552, saci:Sinac_5692

Subsystem: Ascorbate and aldarate metabolism